# Tryptophan metabolism - Pseudomonas aeruginosa M18
KEGG pathway paf00380
Organism: Pseudomonas aeruginosa M18 (Prokaryotes > Bacteria > other Gammaproteobacteria > Pseudomonas)
Genes are placed on KEGG's reference pathway by orthology. The organism may not use every step.
Class: Metabolism > Amino acid metabolism

[Reactions]
  L-Tryptophan => L-Formylkynurenine. L-Tryptophan + Oxygen <=> L-Formylkynurenine (R00678, EC 1.13.11.11). Catalysed by tryptophan 2,3-dioxygenase: PAM18_2414.
  L-Formylkynurenine => L-Kynurenine. L-Formylkynurenine + H2O <=> Formate + L-Kynurenine (R01959, EC 3.5.1.9). Catalysed by arylformamidase: kynB (PAM18_2962).
  3-Hydroxy-L-kynurenine => 3-Hydroxyanthranilate. 3-Hydroxy-L-kynurenine + H2O <=> 3-Hydroxyanthranilate + L-Alanine (R02668, EC 3.7.1.3). Catalysed by kynureninase: PAM18_2963.
  3-Hydroxyanthranilate => Cinnavalininate. 2 3-Hydroxyanthranilate + 4 Oxygen <=> Cinnavalininate + 2 Superoxide + 2 Hydrogen peroxide + 2 H+ (R02670, EC 1.11.1.6). Catalysed by catalase: katA (PAM18_0694), katE (PAM18_2892), katB (PAM18_4707).
  Indole-3-acetaldehyde => Indole-3-acetate. Indole-3-acetaldehyde + NAD+ + H2O <=> Indole-3-acetate + NADH + H+ (R02678, EC 1.2.1.3). Catalysed by aldehyde dehydrogenase (NAD+): PAM18_5010.
  (Indol-3-yl)acetamide => Indole-3-acetate. (Indol-3-yl)acetamide + H2O <=> Indole-3-acetate + Ammonia (R03096, EC 3.5.1.4). Catalysed by amidase: PAM18_0774, amiE (PAM18_1599), PAM18_4333, PAM18_4432.
  L-Formylkynurenine => Formylanthranilate. L-Formylkynurenine + H2O <=> Formylanthranilate + L-Alanine (R03936, EC 3.7.1.3). Catalysed by kynureninase: PAM18_2963.
  Formylanthranilate => Anthranilate. Formylanthranilate + H2O <=> Formate + Anthranilate (R00988, EC 3.5.1.9). Catalysed by arylformamidase: kynB.
  L-Kynurenine => Anthranilate. L-Kynurenine + H2O <=> Anthranilate + L-Alanine (R00987, EC 3.7.1.3). Catalysed by kynureninase: PAM18_2963.
  3-Hydroxykynurenamine => 4,8-Dihydroxyquinoline. 3-Hydroxykynurenamine + Oxygen <=> 4,8-Dihydroxyquinoline + Ammonia + Hydrogen peroxide (R04907, EC 1.4.3.4). Catalysed by monoamine oxidase: PAM18_0421.
  2-Oxoadipate => Glutaryl-CoA. 2-Oxoadipate + CoA + NAD+ <=> Glutaryl-CoA + CO2 + NADH + H+ (R01933, EC 1.2.1.-). Catalysed by dihydrolipoyl dehydrogenase: lpdV (PAM18_2790), lpdG (PAM18_3460), lpd3 (PAM18_4940); 2-oxoglutarate dehydrogenase E2 component (dihydrolipoamide succinyltransferase): sucB (PAM18_3461).
  Glutaryl-CoA => Crotonoyl-CoA. Glutaryl-CoA + Electron-transferring flavoprotein <=> Crotonoyl-CoA + Reduced electron-transferring flavoprotein + CO2 (R02488, EC 1.3.8.6). Catalysed by glutaryl-CoA dehydrogenase: gcdH (PAM18_0445).
  Crotonoyl-CoA => (S)-3-Hydroxybutanoyl-CoA. (S)-3-Hydroxybutanoyl-CoA <=> Crotonoyl-CoA + H2O (R03026, EC 4.2.1.17). Catalysed by enoyl-CoA hydratase: PAM18_1394, PAM18_3418; 3-hydroxyacyl-CoA dehydrogenase / enoyl-CoA hydratase / 3-hydroxybutyryl-CoA epimerase: PAM18_3309; 3-hydroxyacyl-CoA dehydrogenase / enoyl-CoA hydratase / 3-hydroxybutyryl-CoA epimerase / enoyl-CoA isomerase: fadB (PAM18_1946).
  (S)-3-Hydroxybutanoyl-CoA => Acetoacetyl-CoA. (S)-3-Hydroxybutanoyl-CoA + NAD+ <=> Acetoacetyl-CoA + NADH + H+ (R01975, EC 1.1.1.35). Catalysed by 3-hydroxyacyl-CoA dehydrogenase / enoyl-CoA hydratase / 3-hydroxybutyryl-CoA epimerase: PAM18_3309; 3-hydroxyacyl-CoA dehydrogenase / enoyl-CoA hydratase / 3-hydroxybutyryl-CoA epimerase / enoyl-CoA isomerase: fadB.
  Acetoacetyl-CoA => Acetyl-CoA. 2 Acetyl-CoA <=> CoA + Acetoacetyl-CoA (R00238, EC 2.3.1.9). Catalysed by acetyl-CoA C-acetyltransferase: PAM18_1015, PAM18_2485, atoB (PAM18_3044), PAM18_3310, PAM18_4894.
  5-Hydroxy-N-formylkynurenine => 5-Hydroxykynurenine. 5-Hydroxy-N-formylkynurenine + H2O <=> 5-Hydroxykynurenine + Formate (R04911, EC 3.5.1.9). Catalysed by arylformamidase: kynB.
  5-Hydroxykynurenamine => 4,6-Dihydroxyquinoline. 5-Hydroxykynurenamine + H2O + Oxygen <=> 4,6-Dihydroxyquinoline + Ammonia + Hydrogen peroxide + H2O (R04908, EC 1.4.3.4). Catalysed by monoamine oxidase: PAM18_0421.
  Serotonin => 5-Hydroxyindoleacetaldehyde. Serotonin + H2O + Oxygen <=> 5-Hydroxyindoleacetaldehyde + Ammonia + Hydrogen peroxide (R02908, EC 1.4.3.4). Catalysed by monoamine oxidase: PAM18_0421.
  5-Hydroxyindoleacetaldehyde => 5-Hydroxyindoleacetate. 5-Hydroxyindoleacetaldehyde + NAD+ + H2O <=> 5-Hydroxyindoleacetate + H+ + NADH (R04903, EC 1.2.1.3). Catalysed by aldehyde dehydrogenase (NAD+): PAM18_5010.
  Tryptamine => Indole-3-acetaldehyde. Tryptamine + H2O + Oxygen <=> Indole-3-acetaldehyde + Ammonia + Hydrogen peroxide (R02173, EC 1.4.3.4). Catalysed by monoamine oxidase: PAM18_0421.
